One subsystem of KBase model GCF_000063505.1, a genome-scale metabolic model of Synechococcus sp. WH 7803: 11 reactions and 6 genes.
The model file names no subsystems; reactions are grouped by the subsystem or pathway that their identifiers have in BiGG, VMH, KEGG or MetaCyc, so a group may be only a fragment of its pathway.

reaction | equation | compartment | EC | gene rule | PMID
ATP:pantothenate 4'-phosphotransferase | ATP + PAN <=> ADP + H+ + 4-phosphopantothenate | cytosol | 2.7.1.33 | SYNWH7803_RS10715 | -
(R)-4'-Phosphopantothenate:L-cysteine ligase | CTP + L-Cysteine + 4-phosphopantothenate => PPi + CMP + 2 H+ + (R)-4'-Phosphopantothenoyl-L-cysteine | cytosol | 6.3.2.5 | SYNWH7803_RS01730 | -
N-[(R)-4'-Phosphopantothenoyl]-L-cysteine carboxy-lyase | H+ + (R)-4'-Phosphopantothenoyl-L-cysteine => CO2 + Phosphopantetheine | cytosol | 4.1.1.36 | SYNWH7803_RS01730 | -
ATP:pantetheine-4'-phosphate adenylyltransferase | ATP + Phosphopantetheine <=> PPi + Dephospho-CoA | cytosol | 2.7.7.3 | SYNWH7803_RS06245 | -
ATP:dephospho-CoA 3'-phosphotransferase | ATP + Dephospho-CoA => ADP + CoA + H+ | cytosol | 2.7.1.24 | SYNWH7803_RS11790 | -
(R)-4'-Phosphopantothenate:L-cysteine ligase | ATP + L-Cysteine + 4-phosphopantothenate => PPi + AMP + 2 H+ + (R)-4'-Phosphopantothenoyl-L-cysteine | cytosol | 6.3.2.5, 6.3.2.51 | SYNWH7803_RS01730 | -
(R)-Pantoate:NADP+ 2-oxidoreductase | NADP + Pantoate <=> NADPH + H+ + 2-Dehydropantoate | cytosol | 1.1.1.169 | SYNWH7803_RS08700 | -
2,3-Dihydroxy-3-methylbutanoate:NADP+ oxidoreductase (isomerizing) | NADPH + H+ + ALCTT <=> NADP + 2,3-Dihydroxy-isovalerate | cytosol | 1.1.1.86 | SYNWH7803_RS08700 | -
2,3-Dihydroxy-3-methylbutanoate hydro-lyase | 2,3-Dihydroxy-isovalerate => H2O + 3-Methyl-2-oxobutanoate | cytosol | 4.2.1.9 | SYNWH7803_RS05580 | -
5,10-Methylenetetrahydrofolate:3-methyl-2-oxobutanoate hydroxymethyltransferase | H2O + 3-Methyl-2-oxobutanoate + 5-10-Methylenetetrahydrofolate => Tetrahydrofolate + 2-Dehydropantoate | cytosol | 2.1.2.11 | - | -
CoA:apo-[acyl-carrier-protein] pantetheinephosphotransferase | CoA + apo-ACP => Adenosine 3-5-bisphosphate + ACP | cytosol | 2.7.8.-, 2.7.8.7 | - | -

Genes: SYNWH7803_RS01730, SYNWH7803_RS05580, SYNWH7803_RS11790, SYNWH7803_RS06245, SYNWH7803_RS10715, SYNWH7803_RS08700

Subsystem: Pantothenate and CoA biosynthesis